EMBL GEMs Corynebacterium matruchotii ATCC 14266: Transport, extracellular
Organism: Corynebacterium matruchotii ATCC 14266
25 reactions and 19 genes.
The model file names no subsystems; reactions are grouped by the subsystem or pathway that their identifiers have in BiGG, VMH, KEGG or MetaCyc, so a group may be only a fragment of its pathway.

1. 4 aminobutyrate reversible transport in via proton symport (ABUTt2r)
   4-Aminobutanoate [extracellular space] + H+ [extracellular space] <-> 4-Aminobutanoate [cytosol] + H+ [cytosol]
   Genes: HMPREF0299_RS11590

2. L alanine reversible transport via proton symport (ALAt2r)
   L-Alanine [extracellular space] + H+ [extracellular space] <-> L-Alanine [cytosol] + H+ [cytosol]
   Genes: HMPREF0299_RS03315 or HMPREF0299_RS07220

3. Benzoate transport (diffusion) (BZt)
   Benzoate [extracellular space] <-> Benzoate [cytosol]
   Genes: none (spontaneous)

4. Choline transport via proton symport (CHLt2)
   Choline [extracellular space] + H+ [extracellular space] <-> Choline [cytosol] + H+ [cytosol]

5. CO2 transporter via diffusion (CO2t)
   CO2 [extracellular space] <-> CO2 [cytosol]
   Genes: none (spontaneous)

6. D lactate transport via proton symport (D_LACt2)
   H+ [extracellular space] + D-Lactate [extracellular space] <-> H+ [cytosol] + D-Lactate [cytosol]
   Genes: HMPREF0299_RS11290

7. Deoxyribose transport via ABC system (DRIBabc)
   ATP [cytosol] + H2O [cytosol] + Deoxyribose [extracellular space] -> ADP [cytosol] + H+ [cytosol] + Phosphate [cytosol] + Deoxyribose [cytosol]
   Genes: rbsD and HMPREF0299_RS02350 and HMPREF0299_RS02360 and WP_040431513.1

8. Ethanolamine transport via diffusion  extracellular (ETHAt)
   Ethanolamine [extracellular space] <-> Ethanolamine [cytosol]

9. Glycolate transport via proton symport, reversible (GLYCLTt2r)
   Glycolate [extracellular space] + H+ [extracellular space] <-> Glycolate [cytosol] + H+ [cytosol]
   Genes: HMPREF0299_RS11290

10. Guanine reversible transport via proton symport (GUAt2r)
   Guanine [extracellular space] + H+ [extracellular space] -> Guanine [cytosol] + H+ [cytosol]
   Genes: HMPREF0299_RS12525

11. H2O transport via diffusion (H2Ot)
   H2O [extracellular space] <-> H2O [cytosol]
   Genes: none (spontaneous)

12. H2St
   Hydrogen sulfide [extracellular space] <-> Hydrogen sulfide [cytosol]
   Genes: none (spontaneous)

13. Hypoxanthine reversible transport via proton symport (HXANt2r)
   H+ [extracellular space] + Hypoxanthine [extracellular space] -> H+ [cytosol] + Hypoxanthine [cytosol]
   Genes: HMPREF0299_RS12525

14. L lactate reversible transport via proton symport (L_LACt2r)
   H+ [extracellular space] + L-Lactate [extracellular space] <-> H+ [cytosol] + L-Lactate [cytosol]
   Genes: HMPREF0299_RS11290

15. Sodium proton antiporter  HNA is 11 (NAt3_1)
   Sodium [cytosol] + H+ [extracellular space] -> H+ [cytosol] + Sodium [extracellular space]
   Genes: HMPREF0299_RS00640 or HMPREF0299_RS00645 or HMPREF0299_RS05240 or HMPREF0299_RS09335 or HMPREF0299_RS00655

16. Sodium proton antiporter (H:NA is 1.5) (NAt3_15)
   2 Sodium [cytosol] + 3 H+ [extracellular space] -> 3 H+ [cytosol] + 2 Sodium [extracellular space]
   Genes: HMPREF0299_RS07845 or HMPREF0299_RS05240

17. Ammonia reversible transport (NH4t)
   Ammonium [extracellular space] <-> Ammonium [cytosol]
   Genes: none (spontaneous)

18. NMN permease (NMNP)
   NMN [extracellular space] -> NMN [cytosol]
   Genes: pnuC

19. O2 transport  diffusion (O2t)
   O2 [extracellular space] <-> O2 [cytosol]
   Genes: none (spontaneous)

20. L proline reversible transport via proton symport (PROt2r)
   H+ [extracellular space] + L-Proline [extracellular space] <-> H+ [cytosol] + L-Proline [cytosol]
   Genes: putP

21. Na+/Proline-L symporter (PROt4)
   Sodium [extracellular space] + L-Proline [extracellular space] -> Sodium [cytosol] + L-Proline [cytosol]
   Genes: putP

22. SO4t4 2 (SO4t4_2)
   2 Sodium [extracellular space] + Sulfate [extracellular space] -> 2 Sodium [cytosol] + Sulfate [cytosol]

23. Spermidine transport out via proton antiport (SPMDt3)
   Spermidine [cytosol] + H+ [extracellular space] -> H+ [cytosol] + Spermidine [extracellular space]
   Genes: uriT

24. Succinate transport via proton symport (SUCCt2r)
   H+ [extracellular space] + Succinate [extracellular space] <-> H+ [cytosol] + Succinate [cytosol]
   Genes: HMPREF0299_RS02015

25. Thiamine transport in via proton symport (THMt2)
   H+ [extracellular space] + Thiamin [extracellular space] -> H+ [cytosol] + Thiamin [cytosol]